One subsystem of EMBL GEMs Bordetella hinzii F582, a genome-scale metabolic model of Bordetella hinzii F582: 3 reactions and 2 genes.
The model file names no subsystems; reactions are grouped by the subsystem or pathway that their identifiers have in BiGG, VMH, KEGG or MetaCyc, so a group may be only a fragment of its pathway.

1. Dihydroneopterin aldolase
   Dihydroneopterin → Glycolaldehyde + 2 Amino 4 hydroxy 6 hydroxymethyl 7 8 dihydropteridine  (cytosol)

2. Dihydropteroate synthase
   4-Aminobenzoate + 2 Amino 4 hydroxy 6 hydroxymethyl 7 8 dihydropteridine → Dihydropteroate + H2O  (cytosol)
   Genes: folP [WP_029577460_1]

3. PABB, EC 2.6.1.85
   Chorismate + Ammonium → 4-amino-4-deoxychorismate + H2O  (cytosol)
   Genes: WP_029581502.1

Genes: folP, WP_029581502.1

Subsystem: Folate biosynthesis